One subsystem of AGORA2 Escherichia coli P0299917 2, a genome-scale metabolic model of Escherichia coli P0299917 2, version 2.01: 28 reactions and 17 genes.

reaction | equation | compartment | EC | gene rule | PMID
oxidoreductase | 2-Octaprenyl-3-methyl-6-methoxy-1,4-benzoquinone + NADPH + O2 => H2O + NADP+ + 2-Octaprenyl-3-methyl-5-hydroxy-6-methoxy-1,4-benzoquinone | cytosol | 1.14.13.- | 1116048.3.711_16.peg | -
3-demethylubiquinone-9 3-o-methyltransferase | S-Adenosyl-L-methionine + 2-Octaprenyl-3-methyl-5-hydroxy-6-methoxy-1,4-benzoquinone <=> S-Adenosyl-L-homocysteine + Ubiquinone-8 | cytosol | 2.1.1.64 | 1116048.3.2580_11.peg or 1116048.3.2580_11.peg | -
S-adenosylmethione,2-demthylmenaquinone methyltransferase (menaquinone 7) | S-Adenosyl-L-homocysteine + Menaquinol 7 + NADP+ => 2-Demethylmenaquinone 7 + S-Adenosyl-L-methionine + NADPH | cytosol | - | - | -
1,4-dihydroxy-2-naphthoate polyprenyltransferase | 2-Demethylmenaquinone 7 + CO2 + NADH + Diphosphate => 1,4-Dihydroxy-2-naphthoate + all-trans-Heptaprenyl diphosphate + NAD+ | cytosol | 2.5.1.74 | - | -
1,4-dihydroxy-2-naphthoate octaprenyltransferase | 1,4-Dihydroxy-2-naphthoate + all-trans-Octaprenyl diphosphate => 2-Demethylmenaquinone 8 + CO2 + H+ + Diphosphate | cytosol | - | 1116048.3.4419.peg | -
S-adenosylmethione:2-demthylmenaquinone methyltransferase (menaquinone 8) | 2-Demethylmenaquinone 8 + S-Adenosyl-L-methionine <=> S-Adenosyl-L-homocysteine + H+ + Menaquinone 8 | cytosol | - | 1116048.3.4270.peg | -
1,4-dihydroxy-2-naphthoate octaprenyltransferase | 1,4-Dihydroxy-2-naphthoate + H+ + all-trans-Octaprenyl diphosphate => 2-Demethylmenaquinol 8 + CO2 + Diphosphate | cytosol | 2.5.1.74 | - | -
S-adenosylmethione:2-demthylmenaquinole methyltransferase (menaquinone 8) | 2-Demethylmenaquinol 8 + S-Adenosyl-L-methionine => S-Adenosyl-L-homocysteine + H+ + Menaquinol 8 | cytosol | 2.1.1.163 | - | -
3-Dimethylubiquinonol 3-methyltransferase | 2-Octaprenyl-3-methyl-5-hydroxy-6-methoxy-1,4-benzoquinol + S-Adenosyl-L-methionine => S-Adenosyl-L-homocysteine + H+ + Ubiquinol-8 | cytosol | 2.1.1.64 | - | -
2-octaprenyl-6-hydroxyphenol methylase | 2-Octaprenyl-6-hydroxyphenol + S-Adenosyl-L-methionine => 2-Octaprenyl-6-methoxyphenol + S-Adenosyl-L-homocysteine + H+ | cytosol | 2.1.1.222, 2.1.1.64 | 1116048.3.2580_11.peg or 1116048.3.2580_11.peg | -
2-octaprenyl-6-methoxyphenol hydroxylase | 2-Octaprenyl-6-methoxyphenol + O2 => 2-Octaprenyl-6-methoxy-1,4-benzoquinone + H2O | cytosol | 1.14.13.- | 1116048.3.3253.peg | -
2-octaprenyl-6-methoxyphenol hydroxylase (anaerobic) | 2-Octaprenyl-6-methoxyphenol + 2 ATP + 3 H2O + NAD+ => 2-Octaprenyl-6-methoxy-1,4-benzoquinol + 2 ADP + 3 H+ + NADH + 2 phosphate | cytosol | 1.14.13.- | - | -
2-Octaprenyl-6-methoxy-benzoquinol methylase | 2-Octaprenyl-6-methoxy-1,4-benzoquinol + S-Adenosyl-L-methionine => 2-Octaprenyl-3-methyl-6-methoxy- 1,4-benzoquinol + S-Adenosyl-L-homocysteine + H+ | cytosol | 2.1.1.201 | - | -
2-Octaprenyl-3-methyl-6-methoxy-1,4-benzoquinol hydroxylase (anaerobic) | 2-Octaprenyl-3-methyl-6-methoxy- 1,4-benzoquinol + 2 ATP + 3 H2O + NAD+ => 2-Octaprenyl-3-methyl-5-hydroxy-6-methoxy-1,4-benzoquinol + 2 ADP + 3 H+ + NADH + 2 phosphate | cytosol | 1.14.13.- | - | -
Chorismate pyruvate lyase | chorismate => 4-hydroxybenzoate + Pyruvate | cytosol | 4.1.3.40 | 1116048.3.4529_1.peg | -
Hydroxybenzoate octaprenyltransferase | 4-hydroxybenzoate + all-trans-Octaprenyl diphosphate => 3-Octaprenyl-4-hydroxybenzoate + Diphosphate | cytosol | 2.5.1.39 | 1116048.3.4530_4.peg | -
Octaprenyl-hydroxybenzoate decarboxylase | 3-Octaprenyl-4-hydroxybenzoate + H+ => 2-Octaprenylphenol + CO2 | cytosol | 4.1.1.- | 1116048.3.4278_6.peg | -
R04987 | 2-Octaprenylphenol + H+ + NADPH + O2 => 2-Octaprenyl-6-hydroxyphenol + H2O + NADP+ | cytosol | 1.14.13.- | 1116048.3.3252.peg | -
2-Octaprenylphenol hydroxylase (anaerobic) | 2-Octaprenylphenol + 2 ATP + 3 H2O + NAD+ => 2-Octaprenyl-6-hydroxyphenol + 2 ADP + 3 H+ + NADH + 2 phosphate | cytosol | - | - | -
2 succinyl 6 hydroxy 2 4 cyclohexadiene 1 carboxylate synthase | 2-Oxoglutarate + H+ + Isochorismate <=> 2-Succinyl-6-hydroxy-2,4-cyclohexadiene-1-carboxylate + CO2 + Pyruvate | cytosol | 4.2.99.20, 2.2.1.9 | - | -
O-succinylbenzoate-CoA synthase | 2-Succinyl-6-hydroxy-2,4-cyclohexadiene-1-carboxylate => H2O + o-Succinylbenzoate | cytosol | 4.2.1.- | 1116048.3.2608.peg | -
o-succinylbenzoate-CoA ligase | ATP + CoA + o-Succinylbenzoate => AMP + Diphosphate + O-Succinylbenzoyl-CoA | cytosol | 6.2.1.26 | 1116048.3.2607.peg | -
1,4-dihydroxy-2-naphthoyl-CoA synthase | H+ + O-Succinylbenzoyl-CoA => 1,4-Dihydroxy-2-naphthoyl-CoA + H2O | cytosol | - | ECP02999172_RS13350 | -
1,4-dihydroxy-2-naphthoyl-CoA hydrolase | 1,4-Dihydroxy-2-naphthoyl-CoA + H2O => CoA + 1,4-Dihydroxy-2-naphthoate + H+ | cytosol | - | 1116048.3.2022.peg | -
naphthoate synthase | O-Succinylbenzoyl-CoA => CoA + 1,4-Dihydroxy-2-naphthoate | cytosol | 4.1.3.36 | 1116048.3.2609.peg | -
isochorismate synthase | chorismate <=> Isochorismate | cytosol | 5.4.99.6 | 1116048.3.2612.peg | -
2-succinyl-5-enolpyruvyl-6-hydroxy-3-cyclohexene-1-carboxylic-acid synthase | 2-Oxoglutarate + H+ + Isochorismate => 2-Succinyl-5-enolpyruvyl-6-hydroxy-3-cyclohexene-1-carboxylate + CO2 | cytosol | 2.2.1.9 | 1116048.3.2611.peg | -
2-succinyl-6-hydroxy-2,4-cyclohexadiene-1-carboxylate synthase | 2-Succinyl-5-enolpyruvyl-6-hydroxy-3-cyclohexene-1-carboxylate => 2-Succinyl-6-hydroxy-2,4-cyclohexadiene-1-carboxylate + Pyruvate | cytosol | 4.2.99.20 | 1116048.3.2610.peg | -

Genes: 1116048.3.711_16.peg, 1116048.3.3253.peg, 1116048.3.4270.peg, 1116048.3.4529_1.peg, 1116048.3.4419.peg, ECP02999172_RS13350, 1116048.3.2580_11.peg, 1116048.3.4530_4.peg, 1116048.3.2612.peg, 1116048.3.2022.peg, 1116048.3.3252.peg, 1116048.3.2609.peg, 1116048.3.4278_6.peg, 1116048.3.2611.peg, 1116048.3.2610.peg, 1116048.3.2607.peg, 1116048.3.2608.peg

Subsystem: Ubiquinone and other terpenoid-quinone biosynthesis